A KEGG organism pathway
Organism: Cellvibrio sp. KY-YJ-3 (Prokaryotes > Bacteria > other Gammaproteobacteria > Cellvibrio)
Genes are placed on KEGG's reference pathway by orthology. The organism may not use every step.

Genes
secY (D0B88_00825): preprotein translocase subunit SecY [K03076]
secE (D0B88_00990): preprotein translocase subunit SecE [K03073]
secG (D0B88_17140): preprotein translocase subunit SecG [K03075]
secD (D0B88_15490): protein translocase subunit SecD [K03072]
secF (D0B88_15485): protein translocase subunit SecF [K03074]
secD (D0B88_06765): protein translocase subunit SecD [K12257]
yajC (D0B88_12230): preprotein translocase subunit YajC [K03210]
yidC (D0B88_03885): membrane protein insertase YidC [K03217]
secA (D0B88_07815): preprotein translocase subunit SecA [K03070; EC 7.4.2.8]
secB (D0B88_04590): protein-export chaperone SecB [K03071]
D0B88_12360: signal recognition particle protein [K03106; EC 3.6.5.4]
ffs (D0B88_14305): signal recognition particle sRNA small type [K01983]
ftsY (D0B88_03270): signal recognition particle-docking protein FtsY [K03110]
tatA (D0B88_00690): twin-arginine translocase TatA/TatE family subunit [K03116]
tatB (D0B88_00695): twin-arginine translocase subunit TatB [K03117]
tatC (D0B88_00700): twin-arginine translocase subunit TatC [K03118]
lepB (D0B88_15940): signal peptidase I [K03100; EC 3.4.21.89]
lepB (D0B88_14565): signal peptidase I [K03100; EC 3.4.21.89]
lepB (D0B88_16820): signal peptidase I [K03100; EC 3.4.21.89]
D0B88_01225: lipoprotein signal peptidase [K03101; EC 3.4.23.36]

This pathway is Protein export - Cellvibrio sp. KY-YJ-3.
KEGG pathway cek03060
Class: Genetic Information Processing > Folding, sorting and degradation
